Riboflavin metabolism in Burkholderiales bacterium GJ-E10
Subsystem of KBase model GCF_000828975.1, a genome-scale metabolic model of Burkholderiales bacterium GJ-E10. It holds 9 reactions and 5 genes.
The model file names no subsystems; reactions are grouped by the subsystem or pathway that their identifiers have in BiGG, VMH, KEGG or MetaCyc, so a group may be only a fragment of its pathway.

1. D-ribulose 5-phosphate formate-lyase (L-3,4-dihydroxybutan-2-one 4-phosphate-forming) (rxn05040_c0), EC 4.1.99.12
   D-Ribulose5-phosphate => Formate + H+ + 3-4-dihydroxy-2-butanone4-phosphate  (cytosol)
   Genes: E1O_RS11130

2. 5-amino-6-(D-ribitylamino)uracil butanedionetransferase (rxn03080_c0), EC 2.5.1.78
   4--1-D-Ribitylamino-5-aminouracil + 3-4-dihydroxy-2-butanone4-phosphate <=> 2 H2O + Phosphate + H+ + 6-7-Dimethyl-8--1-D-ribityllumazine  (cytosol)
   Genes: E1O_RS11125

3. 6,7-Dimethyl-8-(1-D-ribityl)lumazine:6,7-dimethyl-8-(1-D-ribityl)lumazine 2,3-butanediyltransferase (rxn00048_c0), EC 2.5.1.9
   H+ + 2 6-7-Dimethyl-8--1-D-ribityllumazine => Riboflavin + 4--1-D-Ribitylamino-5-aminouracil  (cytosol)
   Genes: E1O_RS11135

4. ATP:riboflavin 5'-phosphotransferase (rxn00392_c0), EC 2.7.1.26
   ATP + Riboflavin <=> ADP + FMN + H+  (cytosol)
   Genes: E1O_RS09205

5. ATP:FMN adenylyltransferase (rxn00122_c0), EC 2.7.7.2
   ATP + FMN => PPi + FAD  (cytosol)
   Genes: E1O_RS09205

6. GTP 7,8-8,9-dihydrolase (diphosphate-forming) (rxn00300_c0), EC 3.5.4.25
   3 H2O + GTP => PPi + Formate + 3 H+ + 2,5-Diamino-6-(5'-phosphoribosylamino)-4-pyrimidineone  (cytosol)
   Genes: E1O_RS11130

7. 2,5-Diamino-6-hydroxy-4-(5-phosphoribosylamino)-pyrimidine 2-aminohydrolase (rxn02475_c0), EC 3.5.4.26
   H2O + H+ + 2,5-Diamino-6-(5'-phosphoribosylamino)-4-pyrimidineone => NH3 + 5-Amino-6--5-phosphoribosylaminouracil  (cytosol)
   Genes: E1O_RS11140

8. 5-amino-6-(5-phosphoribitylamino)uracil:NADP+ 1'-oxidoreductase (rxn02474_c0), EC 1.1.1.193
   NADP + 5-Amino-6--5-phosphoribitylaminouracil <=> NADPH + H+ + 5-Amino-6--5-phosphoribosylaminouracil  (cytosol)
   Genes: E1O_RS11140

9. pyrimidine phosphatase (rxn05039_c0), EC 3.1.3.-, 3.1.3.104
   H2O + 5-Amino-6--5-phosphoribitylaminouracil => Phosphate + 4--1-D-Ribitylamino-5-aminouracil  (cytosol)

Genes: E1O_RS11130, E1O_RS09205, E1O_RS11125, E1O_RS11135, E1O_RS11140